Galactose metabolism in Enterococcus faecalis TX0102
Subsystem of AGORA2 Enterococcus faecalis TX0102, a genome-scale metabolic model of Enterococcus faecalis TX0102, version 2.01. It holds 14 reactions and 25 genes.

1. 6-phospho-beta-galactosidase (6PGALSZ), EC 3.2.1.85
   H2O + Lactose 6-phosphate ⇌ 6-Phospho-D-galactose + D-glucose  (cytosol)

2. 6-phospho-beta-galactosidase (6PGALSZ2i), EC 3.2.1.85
   H2O + Lactose 6-phosphate ⇌ 6-Phospho-D-galactose + beta D-glucose  (cytosol)
   Genes: HMPREF9504_RS09285 or WP_002290548.1

3. galactose-6-phosphate isomerase (GAL6PI), EC 5.3.1.26
   6-Phospho-D-galactose ⇌ D-Tagatose 6-phosphate  (cytosol)
   Genes: HMPREF9504_RS09255 or HMPREF9504_RS09260

4. 3-Ketolactose galactohydrolase (KLGH)
   3-Ketolactose + H2O ⇌ 3-Keto-beta-D-galactose + beta D-glucose  (cytosol)
   Genes: WP_002357247.1 or HMPREF9504_RS03335 or WP_033591507.1

5. 2-dehydro-3-deoxy-6-phosphogalactonate aldolase (DDPGALA), EC 4.1.2.21
   2-Dehydro-3-deoxy-D-galactonate 6-phosphate ⇌ Glyceraldehyde 3-phosphate + Pyruvate  (cytosol)
   Genes: HMPREF9504_RS17000 or WP_002354733.1

6. Tagatose-bisphosphate aldolase (TGBPA), EC 4.1.2.40
   D-Tagatose 1,6-biphosphate ⇌ Dihydroxyacetone phosphate + Glyceraldehyde 3-phosphate  (cytosol)
   Genes: HMPREF9504_RS03345 or HMPREF9504_RS13820 or HMPREF9504_RS09270

7. galactonate dehydratase (GALCTND), EC 4.2.1.6
   D-Galactonate → 2-Dehydro-3-deoxy-D-galactonate + H2O  (cytosol)
   Genes: WP_002331205.1 or WP_002331205.1

8. b-galactosidase (LACZ), EC 3.2.1.23
   H2O + Lactose → D-Galactose + D-glucose  (cytosol)
   Genes: (HMPREF9504_RS03335 or WP_002357247.1 or WP_033591507.1) or (WP_033591507.1 or WP_002357247.1 or HMPREF9504_RS03335)

9. Galactokinase (GALK), EC 2.7.1.6
   ATP + D-Galactose → ADP + D-galactopyranose 1-phosphate + H+  (cytosol)
   Genes: WP_002382009.1 or HMPREF9504_RS13185

10. Galactose-1-Phosphate Uridylyltransferase (GALT), EC 2.7.7.10, 2.7.7.64
   D-galactopyranose 1-phosphate + H+ + UTP ⇌ Diphosphate + UDP-D-galactose(2-)  (cytosol)
   Genes: HMPREF9504_RS12950 or WP_002386023.1 or HMPREF9504_RS08340 or WP_002380784.1

11. UDPglucose 4-Epimerase (UDPG4E), EC 5.1.3.2
   UDPglucose ⇌ UDP-D-galactose(2-)  (cytosol)
   Genes: HMPREF9504_RS10745 or HMPREF9504_RS04490 or HMPREF9504_RS13555

12. UDPglucose-Hexose-1-Phosphate Uridylyltransferase (UGLT), EC 2.7.7.12
   D-galactopyranose 1-phosphate + UDPglucose ⇌ D-Glucose 1-phosphate + UDP-D-galactose(2-)  (cytosol)

13. UTP-Glucose-1-Phosphate Uridylyltransferase (GALU), EC 2.7.7.9
   D-Glucose 1-phosphate + H+ + UTP ⇌ Diphosphate + UDPglucose  (cytosol)
   Genes: WP_002357314.1 or HMPREF9504_RS07050

14. 1,4-Lactone hydroxyacylhydrolase (LHAH)
   1,4-Lactone + H2O ⇌ 4-Hydroxyacid + H+  (cytosol)
   Genes: WP_002356252.1

Genes: HMPREF9504_RS09285, WP_002290548.1, HMPREF9504_RS17000, WP_002354733.1, HMPREF9504_RS09255, HMPREF9504_RS09260, WP_002331205.1, WP_002382009.1, HMPREF9504_RS13185, HMPREF9504_RS12950, WP_002386023.1, HMPREF9504_RS08340, WP_002380784.1, WP_002357314.1, HMPREF9504_RS07050, WP_002357247.1, HMPREF9504_RS03335, WP_033591507.1, WP_002356252.1, HMPREF9504_RS03345, HMPREF9504_RS13820, HMPREF9504_RS09270, HMPREF9504_RS10745, HMPREF9504_RS04490, HMPREF9504_RS13555